33871.0 (lanl/friendlyNets): superpathway of chorismate metabolism
Organism: Coriobacterium glomerans
3 reactions and 1 gene.
The model file names no subsystems; reactions are grouped by the subsystem or pathway that their identifiers have in BiGG, VMH, KEGG or MetaCyc, so a group may be only a fragment of its pathway.

reaction | equation | compartment | EC | gene rule | PMID
GTP 7,8-8,9-dihydrolase | H2O + GTP -> Formate + H+ + 7,8-Dihydroneopterin 3'-triphosphate | cytosol | 3.5.4.16 | AEB06794.1 | -
1,4-dihydroxy-2-naphthoate octaprenyltransferase | 1-4-Dihydroxy-2-naphthoate + Farnesylfarnesylgeraniol -> CO2 + PPi + 2-Demethylmenaquinol 8 | cytosol | 2.5.1.74 | - | -
5-demethylubiquinone-8 methyltransferase | S-Adenosyl-L-methionine + 2-Octaprenyl-3-methyl-5-hydroxy-6-methoxy-1,4-benzoquinone -> S-Adenosyl-homocysteine + H+ + Ubiquinol-8 | cytosol | 2.1.1.64 | - | -